Pentose and glucuronate interconversions in Clostridium acetobutylicum DSM 1731
Subsystem of Path2Models BMID000000141349, a genome-scale metabolic model of Clostridium acetobutylicum DSM 1731. It holds 13 reactions and 18 genes.
The model assigns no subsystems; reactions are grouped by the KEGG pathway of their KEGG reaction, so a group may be only a fragment of its pathway. Arrows are two-way because the pipeline did not curate directions.

reaction | equation | compartment | EC | gene rule | PMID
D-Ribulose-5-phosphate 3-epimerase | D-xylulose 5-phosphate(2-) ⇌ D-ribulose 5-phosphate(2-) | intracellular | 5.1.3.1 | rpe [SMB_G1755] or MetaCyc_GIVN_1797_MONOMER | -
L-Arabinose aldose-ketose-isomerase | L-arabinopyranose ⇌ L-Ribulose | intracellular | 5.3.1.4 | araA [SMB_G1365] or araA [SMB_G1369] | -
L-ribulose-5-phosphate 4-epimerase | D-xylulose 5-phosphate(2-) ⇌ L-ribulose 5-phosphate(2-) | intracellular | 5.1.3.4 | araD [SMB_G1364] or MetaCyc_GIVN_1409_MONOMER | -
ATP:D-xylulose 5-phosphotransferase | H(+) + D-xylulose 5-phosphate(2-) + ADP ⇌ ATP + D-Xylulose | intracellular | 2.7.1.17 | xylB [SMB_G2647] | -
UTP:alpha-D-glucose-1-phosphate uridylyltransferase | H(+) + diphosphate(3-) + UDP-D-glucose(2-) ⇌ H(+) + UTP (3-) + alpha-D-glucose 1-phosphate(2-) | intracellular | 2.7.7.9 | galU [SMB_G2283] or galU [SMB_G2369] or MetaCyc_GIVN_2321_MONOMER or MetaCyc_GIVN_2406_MONOMER | -
D-glucuronate aldose-ketose-isomerase | D-glucopyranuronate ⇌ D-fructuronate | intracellular | 5.3.1.12 | uxaC [SMB_G0706] | -
D-Galacturonate aldose-ketose-isomerase | D-Tagaturonate ⇌ alpha-D-galacturonate | intracellular | 5.3.1.12 | uxaC [SMB_G0706] | -
Pectin pectylhydrolase | H2O + a pectin ⇌ methanol + Pectate | intracellular | 3.1.1.11 | SMB_RS17280 [SMB_G3410] | -
D-mannonate hydro-lyase | H2O + 2-dehydro-3-deoxy-D-gluconate ⇌ D-mannonate | intracellular | 4.2.1.8 | uxuA [SMB_G1355] or MetaCyc_GIVN_1400_MONOMER | -
D-altronate hydro-lyase (2-dehydro-3-deoxy-D-gluconate-forming) | H2O + 2-dehydro-3-deoxy-D-gluconate ⇌ D-altronate | intracellular | 4.2.1.7 | SMB_RS03715 [SMB_G0710] or MetaCyc_GIVN_751_MONOMER | -
D-Altronate:NAD+ 3-oxidoreductase | H(+) + NADH(2-) + D-Tagaturonate ⇌ D-altronate + NAD(+) | intracellular | 1.1.1.57, 1.1.1.58 | SMB_RS03710 [SMB_G0709] | -
2-Dehydro-3-deoxy-D-gluconate:NAD+ 5-oxidoreductase | H(+) + NADH(2-) + 3-deoxy-D-glycero-hexo-2,5-diulosonate ⇌ 2-dehydro-3-deoxy-D-gluconate + NAD(+) | intracellular | 1.1.1.125, 1.1.1.127 | kduD [SMB_G0369] | -
UDP-glucose:NAD+ 6-oxidoreductase | H2O + UDP-D-glucose(2-) + 2 NAD(+) ⇌ 3 H(+) + 2 NADH(2-) + UDP-alpha-D-glucuronate(3-) | intracellular | 1.1.1.22 | MetaCyc_GIVN_3429_MONOMER | -

Genes: rpe, MetaCyc_GIVN_1797_MONOMER, araA, araD, MetaCyc_GIVN_1409_MONOMER, xylB, galU, MetaCyc_GIVN_2321_MONOMER, MetaCyc_GIVN_2406_MONOMER, uxaC, uxuA, MetaCyc_GIVN_1400_MONOMER, SMB_RS03715, MetaCyc_GIVN_751_MONOMER, SMB_RS03710, SMB_RS17280, kduD, MetaCyc_GIVN_3429_MONOMER